# Cardiolipin Biosynthesis CL(18:3(9Z,12Z,15Z)/20:0/20:1(11Z)/20:4(8Z,11Z,14Z,17Z)) (SMP0099871, PW100894)

Organism: Drosophila melanogaster
Category: Metabolic

## Description
Cardiolipin (CL) is an important component of the inner mitochondrial membrane where it constitutes about 20% of the total lipid composition. It is essential for the optimal function of numerous enzymes that are involved in mitochondrial energy metabolism (Wikipedia). Cardiolipin biosynthesis occurs mainly in the mitochondria, but there also exists an alternative synthesis route for CDP-diacylglycerol that takes place in the endoplasmic reticulum. This second route may supplement this pathway. All membrane-localized enzymes are coloured dark green in the image. First, dihydroxyacetone phosphate (or glycerone phosphate) from glycolysis is used by the cytosolic enzyme glycerol-3-phosphate dehydrogenase [NAD(+)] to synthesize sn-glycerol 3-phosphate. Second, the mitochondrial outer membrane enzyme glycerol-3-phosphate acyltransferase esterifies an acyl-group to the sn-1 position of sn-glycerol 3-phosphate to form 1-acyl-sn-glycerol 3-phosphate (lysophosphatidic acid or LPA). Third, the enzyme 1-acyl-sn-glycerol-3-phosphate acyltransferase converts LPA into phosphatidic acid (PA or 1,2-diacyl-sn-glycerol 3-phosphate) by esterifying an acyl-group to the sn-2 position of the glycerol backbone. PA is then transferred to the inner mitochondrial membrane to continue cardiolipin synthesis. Fourth, magnesium-dependent phosphatidate cytidylyltransferase catalyzes the conversion of PA into CDP-diacylglycerol. Fifth, CDP-diacylglycerol--glycerol-3-phosphate 3-phosphatidyltransferase synthesizes phosphatidylglycerophosphate (PGP). Sixth, phosphatidylglycerophosphatase and protein-tyrosine phosphatase dephosphorylates PGP to form phosphatidylglycerol (PG). Last, cardiolipin synthase catalyzes the synthesis of cardiolipin by transferring a phosphatidyl group from a second CDP-diacylglycerol to PG. It requires a divalent metal cation cofactor.

## Proteins
Phosphatidate cytidylyltransferase (CdsA-RA, B6IDT4); BcDNA.GH07066 (mino, Q9Y137); 1-acyl-sn-glycerol-3-phosphate acyltransferase (Agpat1, Q9VYJ4); Glycerol-3-phosphate dehydrogenase [NAD(+)], cytoplasmic (Gpdh, Q9VML0); CDP-diacylglycerol--glycerol-3-phosphate 3-phosphatidyltransferase (PL D, Q9VE36); Phosphatidylglycerophosphatase and protein-tyrosine phosphatase 1 (PTPMT1, Q9VCI6); Probable cardiolipin synthase (CMP-forming) (CLS, Q9VBN4)

## Metabolites
CDP-DG(18:3(9Z,12Z,15Z)/20:0); CDP-DG(20:1(11Z)/20:4(8Z,11Z,14Z,17Z)); CL(18:3(9Z,12Z,15Z)/20:0/20:1(11Z)/20:4(8Z,11Z,14Z,17Z)); Coenzyme A; Cytidine monophosphate; Cytidine triphosphate; Dihydroxyacetone phosphate; Eicosanoyl-CoA; Glycerol 3-phosphate; Hydrogen Ion; LPA(18:3(9Z,12Z,15Z)/0:0); NAD; NADH; PA(18:3(9Z,12Z,15Z)/20:0); PG(18:3(9Z,12Z,15Z)/20:0); PGP(18:3(9Z,12Z,15Z)/20:0); Phosphate; Pyrophosphate; Water; alpha-Linolenoyl-CoA

## Reactions
1. NADH + Dihydroxyacetone phosphate + Hydrogen Ion => NAD + Glycerol 3-phosphate; enzyme: Glycerol-3-phosphate dehydrogenase [NAD(+)], cytoplasmic (Gpdh)
2. alpha-Linolenoyl-CoA + Glycerol 3-phosphate => Coenzyme A + LPA(18:3(9Z,12Z,15Z)/0:0); enzyme: BcDNA.GH07066 (mino)
3. Eicosanoyl-CoA + LPA(18:3(9Z,12Z,15Z)/0:0) => Coenzyme A + PA(18:3(9Z,12Z,15Z)/20:0); enzyme: 1-acyl-sn-glycerol-3-phosphate acyltransferase (Agpat1)
4. Transport: PA(18:3(9Z,12Z,15Z)/20:0) [Mitochondrial Outer Membrane] => PA(18:3(9Z,12Z,15Z)/20:0) [Mitochondrial Inner Membrane]
5. PA(18:3(9Z,12Z,15Z)/20:0) + Cytidine triphosphate => CDP-DG(18:3(9Z,12Z,15Z)/20:0) + Pyrophosphate; enzyme: Phosphatidate cytidylyltransferase (CdsA-RA); EC 2.7.7.41
6. CDP-DG(18:3(9Z,12Z,15Z)/20:0) + Glycerol 3-phosphate => Cytidine monophosphate + PGP(18:3(9Z,12Z,15Z)/20:0); enzyme: CDP-diacylglycerol--glycerol-3-phosphate 3-phosphatidyltransferase (PL D); EC 2.7.8.5
7. Water + PGP(18:3(9Z,12Z,15Z)/20:0) => PG(18:3(9Z,12Z,15Z)/20:0) + Phosphate; enzyme: Phosphatidylglycerophosphatase and protein-tyrosine phosphatase 1 (PTPMT1)
8. CDP-DG(20:1(11Z)/20:4(8Z,11Z,14Z,17Z)) + PG(18:3(9Z,12Z,15Z)/20:0) => Cytidine monophosphate + CL(18:3(9Z,12Z,15Z)/20:0/20:1(11Z)/20:4(8Z,11Z,14Z,17Z)); enzyme: Probable cardiolipin synthase (CMP-forming) (CLS)

## Linked pathways
Glycolysis via Dihydroxyacetone phosphate